Lipoic acid metabolism in Arabidopsis thaliana
Subsystem of model (SysBioInra/RBApy), a genome-scale metabolic model of Arabidopsis thaliana. It holds 4 reactions and 4 genes.

1. LIP2 (LIPOYLTRANSFERASE 2), EC 2.3.1.181
   Octanoyl-[acp] + Apoprotein => Protein N6-(octanoyl)lysine + Acyl-carrier protein  (cytosol)
   Genes: LIP2 [AT1G04640] or AT4G31050

2. LIP1 (LIPOIC ACID SYNTHASE 1); lipoic acid synthase, EC 2.8.1.8
   Protein N6-(octanoyl)lysine + 2 Sulfur + 2 S-Adenosyl-L-methionine => Protein N6-(lipoyl)lysine + 2 L-Methionine + 2 5'-Deoxyadenosine  (cytosol)
   Genes: LIP1 [AT2G20860] or AT5G08415

3. LIP1 (LIPOIC ACID SYNTHASE 1); lipoic acid synthase, EC 2.8.1.8
   Octanoyl-[acp] + 2 Sulfur + 2 S-Adenosyl-L-methionine => Lipoyl-[acp] + 2 L-Methionine + 2 5'-Deoxyadenosine  (cytosol)
   Genes: LIP1 [AT2G20860] or AT5G08415

4. LIP2 (LIPOYLTRANSFERASE 2), EC 2.3.1.181
   Lipoyl-[acp] + Apoprotein => Protein N6-(lipoyl)lysine + Acyl-carrier protein  (cytosol)
   Genes: LIP2 [AT1G04640] or AT4G31050

Genes: LIP2, AT4G31050, LIP1, AT5G08415